Cardiolipin Biosynthesis CL(8:0/14:0/i-15:0/21:0) (SMP0674650)

Organism: Rattus norvegicus
Category: Metabolite Pathway / Metabolic
Propagated by homology from SMP0230399

Summary
Cardiolipin (CL) is an important component of the inner mitochondrial membrane where it constitutes about 20% of the total lipid composition. It is essential for the optimal function of numerous enzymes that are involved in mitochondrial energy metabolism (Wikipedia). Cardiolipin biosynthesis occurs mainly in the mitochondria, but there also exists an alternative synthesis route for CDP-diacylglycerol that takes place in the endoplasmic reticulum. This second route may supplement this pathway. All membrane-localized enzymes are coloured dark green in the image. First, dihydroxyacetone phosphate (or glycerone phosphate) from glycolysis is used by the cytosolic enzyme glycerol-3-phosphate dehydrogenase [NAD(+)] to synthesize sn-glycerol 3-phosphate. Second, the mitochondrial outer membrane enzyme glycerol-3-phosphate acyltransferase esterifies an acyl-group to the sn-1 position of sn-glycerol 3-phosphate to form 1-acyl-sn-glycerol 3-phosphate (lysophosphatidic acid or LPA). Third, the enzyme 1-acyl-sn-glycerol-3-phosphate acyltransferase converts LPA into phosphatidic acid (PA or 1,2-diacyl-sn-glycerol 3-phosphate) by esterifying an acyl-group to the sn-2 position of the glycerol backbone. PA is then transferred to the inner mitochondrial membrane to continue cardiolipin synthesis. Fourth, magnesium-dependent phosphatidate cytidylyltransferase catalyzes the conversion of PA into CDP-diacylglycerol. Fifth, CDP-diacylglycerol--glycerol-3-phosphate 3-phosphatidyltransferase synthesizes phosphatidylglycerophosphate (PGP). Sixth, phosphatidylglycerophosphatase and protein-tyrosine phosphatase dephosphorylates PGP to form phosphatidylglycerol (PG). Last, cardiolipin synthase catalyzes the synthesis of cardiolipin by transferring a phosphatidyl group from a second CDP-diacylglycerol to PG. It requires a divalent metal cation cofactor.

References
PMID 15057822, PMID 22673903, PMID 15489334, PMID 15632090